A KEGG organism pathway
Organism: Bacillus anthracis A0248 (Prokaryotes > Bacteria > Bacilli > Bacillus)
Derived from the reference map by orthology, which does not show that the pathway is active here.

Reactions
Catechol => 2-Hydroxymuconate semialdehyde. Catechol + Oxygen <=> 2-Hydroxymuconate semialdehyde (R00816, EC 1.13.11.2). Catalysed by catechol 2,3-dioxygenase: BAA_3616.
2-Hydroxymuconate <=> gamma-Oxalocrotonate (R03966, EC 5.3.2.6). Catalysed by 4-oxalocrotonate tautomerase: BAA_5652.
Acetaldehyde => Acetyl-CoA. Acetaldehyde + CoA + NAD+ <=> Acetyl-CoA + NADH + H+ (R00228, EC 1.2.1.10). Catalysed by acetaldehyde dehydrogenase / alcohol dehydrogenase: BAA_4619.
4-Methylcatechol => 2-Hydroxy-5-methyl-cis,cis-muconic semialdehyde. 4-Methylcatechol + Oxygen <=> 2-Hydroxy-5-methyl-cis,cis-muconic semialdehyde (R05295, EC 1.13.11.2). Catalysed by catechol 2,3-dioxygenase: BAA_3616.
2-Hydroxy-5-methyl-cis,cis-muconate <=> 2-Oxo-5-methyl-cis-muconate (R05389, EC 5.3.2.6). Catalysed by 4-oxalocrotonate tautomerase: BAA_5652.
2-Hydroxy-6-ketononatrienedioate => 2-Hydroxy-2,4-pentadienoate. 2-Hydroxy-6-ketononatrienedioate + H2O <=> 2-Hydroxy-2,4-pentadienoate + Fumarate (R06789, EC 3.7.1.14). Catalysed by 2-hydroxy-6-oxonona-2,4-dienedioate hydrolase: BAA_3376.
Succinate + 2-Hydroxy-2,4-pentadienoate => 2-Hydroxy-6-oxonona-2,4-diene-1,9-dioate. 2-Hydroxy-2,4-pentadienoate + Succinate <=> 2-Hydroxy-6-oxonona-2,4-diene-1,9-dioate + H2O (R02603, EC 3.7.1.14). Catalysed by 2-hydroxy-6-oxonona-2,4-dienedioate hydrolase: BAA_3376.
2-Carboxy-2,5-dihydro-5-oxofuran-2-acetate => 2-Oxo-2,3-dihydrofuran-5-acetate. 2-Carboxy-2,5-dihydro-5-oxofuran-2-acetate <=> 2-Oxo-2,3-dihydrofuran-5-acetate + CO2 (R03470, EC 4.1.1.44). Catalysed by 4-carboxymuconolactone decarboxylase: BAA_2009.
2,3-Dihydroxytoluene => 2-Hydroxy-6-keto-2,4-heptadienoate. 2,3-Dihydroxytoluene + Oxygen <=> 2-Hydroxy-6-keto-2,4-heptadienoate (R04089, EC 1.13.11.2). Catalysed by catechol 2,3-dioxygenase: BAA_3616.
3-Vinylcatechol => 2-Hydroxy-6-oxoocta-2,4,7-trienoate. 3-Vinylcatechol + Oxygen <=> 2-Hydroxy-6-oxoocta-2,4,7-trienoate (R05404, EC 1.13.11.2). Catalysed by catechol 2,3-dioxygenase: BAA_3616.
1-Hydroxymethylnaphthalene => 1-Naphthaldehyde. 1-Hydroxymethylnaphthalene + NAD+ <=> 1-Naphthaldehyde + NADH + H+ (R06917, EC 1.1.1.1). Catalysed by S-(hydroxymethyl)glutathione dehydrogenase / alcohol dehydrogenase: BAA_3180; acetaldehyde dehydrogenase / alcohol dehydrogenase: BAA_4619; alcohol dehydrogenase, propanol-preferring: BAA_2330.
(2-Naphthyl)methanol => 2-Naphthaldehyde. (2-Naphthyl)methanol + NAD+ <=> 2-Naphthaldehyde + NADH + H+ (R06927, EC 1.1.1.1). Catalysed by S-(hydroxymethyl)glutathione dehydrogenase / alcohol dehydrogenase: BAA_3180; acetaldehyde dehydrogenase / alcohol dehydrogenase: BAA_4619; alcohol dehydrogenase, propanol-preferring: BAA_2330.

This pathway is Degradation of aromatic compounds - Bacillus anthracis A0248.
KEGG pathway bai01220
Class: Pathway map

Microorganisms are known to be capable of degrading diverse chemical substances including man-made chemicals in the environment that are mostly aromatic compounds. This diagram illustrates combination patterns of reaction modules for biodegradation of aromatic compounds, consisting of three main types of ring dihydroxylation modules, followed by meta- or ortho-cleavage modules, together with an optional preprocessing module for converting methyl group to carboxyl group on the aromatic ring.
